One subsystem of GCA_001729785.1 (dienerlab/2026_strain_course), a genome-scale metabolic model of an organism or community that the file does not name: 6 reactions and 4 genes.

reaction | equation | compartment | EC | gene rule | PMID
Adenosine ribohydrolase | H2O + Adenosine -> Adenine + D-Ribose | cytosol | 3.2.2.1 | CP017183_1_1192 | -
AMP:diphosphate phospho-D-ribosyltransferase | Adenine + PRPP -> PPi + H+ + AMP | cytosol | 2.4.2.7 | CP017183_1_740 or CP017183_1_865 or CP017183_1_996 | -
Adenosine ribohydrolase | H2O + Adenosine <-> Adenine + beta-D-Ribofuranose | cytosol | 3.2.2.1 | CP017183_1_1192 | -
GMP:diphosphate 5-phospho-alpha-D-ribosyltransferase | PRPP + Guanine -> PPi + H+ + GMP | cytosol | 2.4.2.7 | CP017183_1_740 or CP017183_1_865 or CP017183_1_996 | -
1-(5'-Phosphoribosyl)-5-amino-4-imidazolecarboxamide:pyrophosphate phosphoribosyltransferase | PRPP + 5-Amino-4-imidazolecarboxyamide -> PPi + H+ + AICAR | cytosol | 2.4.2.7 | CP017183_1_996 | -
adenine phosphoribosyltransferase | PPi + H+ + AICAR <-> PRPP + C04051 | cytosol | 2.4.2.7 | CP017183_1_996 | -

Genes: CP017183_1_740, CP017183_1_865, CP017183_1_996, CP017183_1_1192

Subsystem: adenine and adenosine salvage II